Organism: Bacteroides sp. 4_3_47FAA
Category: Metabolite Pathway / Metabolic
Propagated by homology from SMP0001000

## Summary
Histidine biosynthesis starts with a product of PRPP biosynthesis pathway, phosphoribosyl pyrophosphate which interacts with a hydrogen ion through an ATP phosphoribosyltransferase resulting in an pyrophosphate and a phosphoribosyl-ATP. The phosphoribosyl-ATP interacts with water through a phosphoribosyl-AMP cyclohydrolase / phosphoribosyl-ATP pyrophosphatase resulting in the release of pyrophosphate, hydrogen ion and a phosphoribosyl-AMP. The same enzyme proceeds to interact with phosphoribosyl-AMP and water resulting in a 1-(5'-Phosphoribosyl)-5-amino-4-imidazolecarboxamide. The product is then isomerized by a N-(5'-phospho-L-ribosyl-formimino)-5-amino-1-(5'-phosphoribosyl)-4-imidazolecarboxamide isomerase resulting in a PhosphoribosylformiminoAICAR-phosphate, which reacts with L-glutamine through an imidazole glycerol phosphate synthase resulting in a L-glutamic acid, hydrogen ion, 5-aminoimidazole-4-carboxamide and a D-erythro-imidazole-glycerol-phosphate. D-erythro-imidazole-glycerol-phosphate reacts with a imidazoleglycerol-phosphate dehydratase / histidinol-phosphatase, dehydrating the compound and resulting in a imidazole acetol-phosphate. Next, imidazole acetol-phosphate reacts with L-glutamic acid through a histidinol-phosphate aminotransferase, releasing oxoglutaric acid and L-histidinol-phosphate. The latter compound interacts with water and a imidazoleglycerol-phosphate dehydratase / histidinol-phosphatase resulting in L-histidinol and phosphate. L-histidinol interacts with a NAD-driven histidinol dehydrogenase resulting in a Histidinal. Histidinal in turn reacts with water in a NAD driven histidinal dehydrogenase resulting in L-Histidine. L-Histidine then represses ATP phosphoribosyltransferase, regulation its own biosynthesis.

Pathway: Secondary Metabolites: Histidine Biosynthesis (SMP0454681)